One subsystem of filtered-Reactions.tbl (DriesClose/Validation-PaRMMoSaHN), a genome-scale metabolic model of an organism or community that the file does not name: 4 reactions and 5 genes.

- NADP + Ethanol <=> H+ + NADPH + Acetaldehyde in the cytosol. Ethanol:NADP+ oxidoreductase (EC 1.1.1.2), encoded by KDHFCO_12640.
- NADP + Glycerol <=> H+ + NADPH + D-Glyceraldehyde in the cytosol. Glycerol:NADP+ oxidoreductase (EC 1.1.1.21, 1.1.1.139), encoded by KDHFCO_01455 or KDHFCO_01865 or KDHFCO_06540 or KDHFCO_10675 or KDHFCO_12640.
- NADP + Tryptophol <=> H+ + NADPH + Indoleacetaldehyde in the cytosol. indole-3-ethanol:NADP+ oxidoreductase (EC 1.1.1.2), encoded by KDHFCO_12640.
- NADP + 6-Hydroxyhexanoate <=> H+ + NADPH + 6-Oxohexanoate in the cytosol. 6-Hydroxyhexanoate:NADP+ oxidoreductase (EC 1.1.1.2), encoded by KDHFCO_12640.

Subsystem: traumatin and (Z)-3-hexen-1-yl acetate biosynthesis